One subsystem of Path2Models BMID000000141137, a genome-scale metabolic model of Thermodesulfovibrio yellowstonii (strain ATCC 51303 / DSM 11347 / YP87): 2 reactions and 1 gene.
The model assigns no subsystems; reactions are grouped by the KEGG pathway of their KEGG reaction, so a group may be only a fragment of its pathway. Arrows are two-way because the pipeline did not curate directions.

1. retinol:NAD+ oxidoreductase, EC 1.1.1.1, 1.1.1.105
   H(+) + NADH(2-) + retinal <=> all-trans-retinol + NAD(+)  (intracellular)
   Genes: THEYE_RS03450 [THEYE_A0694]

2. retinol: NADP+ oxidoreductase, EC 1.1.1.-, 1.1.1.105, 1.1.1.300
   H(+) + retinal + NADPH <=> all-trans-retinol + NADP(+)  (intracellular)
   Genes: THEYE_RS03450 [THEYE_A0694]

Subsystem: Retinol metabolism